Unassigned in Blautia torques ERR1022291
Subsystem of AGORA2 Blautia torques ERR1022291, a genome-scale metabolic model of Blautia torques ERR1022291, version 2.01. It holds 4 reactions and 5 genes.

1. Oxaloacetate Decarboxylase (OAADC), EC 1.1.1.38, 1.1.1.40, 4.1.1.-, 4.1.1.3
   proton + Oxaloacetate -> Carbon dioxide + Pyruvate  (cytosol)
   Genes: ERR1022291.contigs.RAST.CDS.2372 or ERR1022291.contigs.RAST.CDS.2371
   KEGG R00219; MetaNetX MNXR102097

2. ATP:(R)-Glycerate 3-Phosphotransferase Ec:2.7.1.31 (r0339)
   ATP + D-glycerate -> 3-Phospho-D-glycerate + ADP + proton  (cytosol)
   Genes: ERR1022291.contigs.RAST.CDS.2412 or ERR1022291.contigs.RAST.CDS.2809
   MetaNetX MNXR2756

3. Isocitrate:NADP+ Oxidoreductase (Decarboxylating) Ec:1.1.1.42 (r0422)
   Isocitrate + Nicotinamide adenine dinucleotide phosphate <-> oxalatosuccinate(3-) + proton + Nicotinamide adenine dinucleotide phosphate - reduced  (cytosol)
   Genes: ERR1022291.contigs.RAST.CDS.2270
   KEGG R01899; MetaNetX MNXR105340

4. Oxalosuccinate:NADP+ Oxidoreductase (Decarboxylating) Ec:1.1.1.42 (r0082)
   oxalatosuccinate(3-) + proton -> 2-Oxoglutarate + Carbon dioxide  (cytosol)
   Genes: ERR1022291.contigs.RAST.CDS.2270
   KEGG R00268; MetaNetX MNXR105305